One subsystem of v4.1.2 (JBiaggi/GECKO), a genome-scale metabolic model of Yarrowia lipolytica: 91 reactions and 35 genes.

1. 2,3-diketo-5-methylthio-1-phosphopentane degradation reaction, EC 1.13.11.54, 3.1.3.77
   0.0143022 prot_Q6C8V1 + 0.0113089 prot_Q6CH03 + 5-(methylsulfanyl)-2,3-dioxopentyl phosphate + 3 H2O → 4-methylthio-2-oxobutanoate + formate + 6 H+ + phosphate  (cytoplasm)
   Genes: YALI0D16797g and YALI0A14498g
   Evidence: PMID 14506228
   Note: Reaction included due to orthology with S. cerevisiae gene, added by getModelFromHomology

2. 2-oxo-4-methyl-3-carboxypentanoate decarboxylation, EC 2.6.1.42
   0.00919498 prot_Q6C120 + (2S)-2-isopropyl-3-oxosuccinate + H+ → 4-methyl-2-oxopentanoate + carbon dioxide  (cytoplasm)
   Genes: YALI0F19910g
   KEGG R01652
   Note: Reaction included due to orthology and bidirectional BLAST with S. cerevisiae gene, added by getModelFromHomology

3. leucine transaminase (reversible), EC 2.6.1.42
   0.0105721 prot_Q6C120 + 4-methyl-2-oxopentanoate + L-glutamate → 2-oxoglutarate + L-leucine  (cytoplasm)
   Genes: YALI0F19910g
   Evidence: PMID 9748245
   KEGG R01090
   Note: Reaction included due to orthology and bidirectional BLAST with S. cerevisiae gene, added by getModelFromHomology

4. 2-aminoadipate transaminase (reversible), EC 2.6.1.39, 2.6.1.57, 2.6.1.7
   1.73809 prot_Q6C6L9 + 2-oxoglutarate + L-2-aminoadipate → 2-oxoadipic acid + L-glutamate  (cytoplasm)
   Genes: YALI0E08360g
   Evidence: PMID 10714900, 19342587
   KEGG R01939
   Note: Reaction included due to orthology and bidirectional BLAST with S. cerevisiae gene, added by getModelFromHomology

5. 2-aminoadipate transaminase, EC 2.6.1.39, 2.6.1.57, 2.6.1.7
   1.52036 prot_Q6C6L9 + 2-oxoadipic acid + L-glutamate → 2-oxoglutarate + L-2-aminoadipate  (cytoplasm)
   Genes: YALI0E08360g
   Evidence: PMID 10714900, 19342587
   KEGG R01939
   Note: Reaction included due to orthology and bidirectional BLAST with S. cerevisiae gene, added by getModelFromHomology

6. 2-aminoadipate transaminase (reversible), EC 2.6.1.39, 2.6.1.57, 2.6.1.7
   0.027448 prot_Q6C551 + 2-oxoglutarate + L-2-aminoadipate → 2-oxoadipic acid + L-glutamate  (cytoplasm)
   Genes: YALI0E20977g
   Evidence: PMID 10714900, 19342587
   KEGG R01939
   Note: Reaction included due to orthology and bidirectional BLAST with S. cerevisiae gene, added by getModelFromHomology

7. 2-aminoadipate transaminase, EC 2.6.1.39, 2.6.1.57, 2.6.1.7
   0.0739788 prot_Q6C551 + 2-oxoadipic acid + L-glutamate → 2-oxoglutarate + L-2-aminoadipate  (cytoplasm)
   Genes: YALI0E20977g
   Evidence: PMID 10714900, 19342587
   KEGG R01939
   Note: Reaction included due to orthology and bidirectional BLAST with S. cerevisiae gene, added by getModelFromHomology

8. 2-aminoadipate transaminase (reversible), EC 2.6.1.39, 2.6.1.57, 2.6.1.7
   1.77434 prot_Q6C490 + 2-oxoglutarate + L-2-aminoadipate → 2-oxoadipic acid + L-glutamate  (cytoplasm)
   Genes: YALI0E28787g
   Evidence: PMID 10714900, 19342587
   KEGG R01939
   Note: Reaction included due to orthology and bidirectional BLAST with S. cerevisiae gene, added by getModelFromHomology

9. 2-aminoadipate transaminase, EC 2.6.1.39, 2.6.1.57, 2.6.1.7
   0.00883712 prot_Q6C490 + 2-oxoadipic acid + L-glutamate → 2-oxoglutarate + L-2-aminoadipate  (cytoplasm)
   Genes: YALI0E28787g
   Evidence: PMID 10714900, 19342587
   KEGG R01939
   Note: Reaction included due to orthology and bidirectional BLAST with S. cerevisiae gene, added by getModelFromHomology

10. aspartate transaminase, EC 2.6.1.1
   0.0249413 prot_Q6CFZ7 + 2-oxoglutarate + L-aspartate → L-glutamate + oxaloacetate  (cytoplasm)
   Genes: YALI0B02178g
   Evidence: PMID 1859361
   KEGG R00355
   Note: Reaction included due to bidirectional BLAST with S. cerevisiae gene, added by getModelFromHomology

11. aspartate transaminase (reversible), EC 2.6.1.1
   0.0197297 prot_Q6CFZ7 + L-glutamate + oxaloacetate → 2-oxoglutarate + L-aspartate  (cytoplasm)
   Genes: YALI0B02178g
   Evidence: PMID 1859361
   KEGG R00355
   Note: Reaction included due to bidirectional BLAST with S. cerevisiae gene, added by getModelFromHomology

12. aspartate transaminase, EC 2.6.1.1
   0.0247474 prot_Q6BZZ9 + 2-oxoglutarate + L-aspartate → L-glutamate + oxaloacetate  (cytoplasm)
   Genes: YALI0F29337g
   Evidence: PMID 1859361
   KEGG R00355
   Note: Reaction included due to bidirectional BLAST with S. cerevisiae gene, added by getModelFromHomology

13. aspartate transaminase (reversible), EC 2.6.1.1
   0.0195763 prot_Q6BZZ9 + L-glutamate + oxaloacetate → 2-oxoglutarate + L-aspartate  (cytoplasm)
   Genes: YALI0F29337g
   Evidence: PMID 1859361
   KEGG R00355
   Note: Reaction included due to bidirectional BLAST with S. cerevisiae gene, added by getModelFromHomology

14. isoleucine transaminase, EC 2.6.1.42
   0.0105721 prot_Q6C120 + 2-oxoglutarate + L-isoleucine → (S)-3-methyl-2-oxopentanoate + L-glutamate  (cytoplasm)
   Genes: YALI0F19910g
   Evidence: PMID 8798704
   KEGG R02199
   Note: Reaction included due to orthology and bidirectional BLAST with S. cerevisiae gene, added by getModelFromHomology

15. isoleucine transaminase (reversible), EC 2.6.1.42
   0.0105721 prot_Q6C120 + (S)-3-methyl-2-oxopentanoate + L-glutamate → 2-oxoglutarate + L-isoleucine  (cytoplasm)
   Genes: YALI0F19910g
   Evidence: PMID 8798704
   KEGG R02199
   Note: Reaction included due to orthology and bidirectional BLAST with S. cerevisiae gene, added by getModelFromHomology

16. L-erythro-4-hydroxyglutamate:2-oxoglutarate aminotransferase, EC 2.6.1.1
   0.0410524 prot_Q6CFZ7 + 2-oxoglutarate + erythro-4-hydroxy-L-glutamic acid → 4-hydroxy-2-oxoglutarate + L-glutamate  (cytoplasm)
   Genes: YALI0B02178g
   Note: Reaction included due to bidirectional BLAST with S. cerevisiae gene, added by getModelFromHomology

17. gamma-glutamylcysteine synthetase, EC 6.3.2.2
   0.00195886 prot_Q6C433 + ATP + L-cysteine + L-glutamate → ADP + H+ + L-gamma-glutamyl-L-cysteine + phosphate  (cytoplasm)
   Genes: YALI0E30129g
   KEGG R00894
   Note: Reaction included due to orthology and bidirectional BLAST with S. cerevisiae gene, added by getModelFromHomology

18. glutathione synthetase, EC 6.3.2.3
   0.276465 prot_Q6CBL1 + ATP + L-gamma-glutamyl-L-cysteine + L-glycine → ADP + glutathione + H+ + phosphate  (cytoplasm)
   Genes: YALI0C17831g
   KEGG R00497
   Note: Reaction included due to orthology and bidirectional BLAST with S. cerevisiae gene, added by getModelFromHomology

19. phenylalanine transaminase (reversible), EC 2.6.1.39, 2.6.1.57
   0.0739788 prot_Q6C551 + keto-phenylpyruvate + L-glutamate → 2-oxoglutarate + L-phenylalanine  (cytoplasm)
   Genes: YALI0E20977g
   Evidence: PMID 9491082, 9491083
   KEGG R00694
   Note: Reaction included due to orthology and bidirectional BLAST with S. cerevisiae gene, added by getModelFromHomology

20. L-erythro-4-hydroxyglutamate:2-oxoglutarate aminotransferase, EC 2.6.1.1
   0.0407333 prot_Q6BZZ9 + 2-oxoglutarate + erythro-4-hydroxy-L-glutamic acid → 4-hydroxy-2-oxoglutarate + L-glutamate  (cytoplasm)
   Genes: YALI0F29337g
   Note: Reaction included due to bidirectional BLAST with S. cerevisiae gene, added by getModelFromHomology

21. tyrosine transaminase, EC 2.6.1.39, 2.6.1.57
   0.0739788 prot_Q6C551 + 3-(4-hydroxyphenyl)pyruvate + L-glutamate → 2-oxoglutarate + L-tyrosine  (cytoplasm)
   Genes: YALI0E20977g
   Evidence: PMID 9491082, 9491083
   KEGG R00734
   Note: Reaction included due to orthology and bidirectional BLAST with S. cerevisiae gene, added by getModelFromHomology

22. leucine transaminase, EC 2.6.1.42
   0.0126559 prot_Q6C120 + 2-oxoglutarate + L-leucine → 4-methyl-2-oxopentanoate + L-glutamate  (cytoplasm)
   Genes: YALI0F19910g
   Evidence: PMID 9748245
   KEGG R01090
   Note: Reaction included due to orthology and bidirectional BLAST with S. cerevisiae gene, added by getModelFromHomology

23. valine transaminase (reversible), EC 2.6.1.42
   0.0105721 prot_Q6C120 + 3-methyl-2-oxobutanoate + L-glutamate → 2-oxoglutarate + L-valine  (cytoplasm)
   Genes: YALI0F19910g
   Evidence: PMID 9748245
   KEGG R01214
   Note: Reaction included due to orthology and bidirectional BLAST with S. cerevisiae gene, added by getModelFromHomology

24. phenylalanine transaminase, EC 2.6.1.39, 2.6.1.57
   0.0129463 prot_Q6C551 + 2-oxoglutarate + L-phenylalanine → keto-phenylpyruvate + L-glutamate  (cytoplasm)
   Genes: YALI0E20977g
   Evidence: PMID 9491082, 9491083
   KEGG R00694
   Note: Reaction included due to orthology and bidirectional BLAST with S. cerevisiae gene, added by getModelFromHomology

25. tryptophan transaminase, EC 2.6.1.39, 2.6.1.57
   0.027448 prot_Q6C551 + 2-oxoglutarate + L-tryptophan → indole-3-pyruvate + L-glutamate  (cytoplasm)
   Genes: YALI0E20977g
   Evidence: PMID 9491082, 9491083
   KEGG R00684
   Note: Reaction included due to orthology and bidirectional BLAST with S. cerevisiae gene, added by getModelFromHomology

26. tyrosine transaminase (reversible), EC 2.6.1.39, 2.6.1.57
   0.0269715 prot_Q6C551 + 2-oxoglutarate + L-tyrosine → 3-(4-hydroxyphenyl)pyruvate + L-glutamate  (cytoplasm)
   Genes: YALI0E20977g
   Evidence: PMID 9491082, 9491083
   KEGG R00734
   Note: Reaction included due to orthology and bidirectional BLAST with S. cerevisiae gene, added by getModelFromHomology

27. valine transaminase, EC 2.6.1.42
   0.00919498 prot_Q6C120 + 2-oxoglutarate + L-valine → 3-methyl-2-oxobutanoate + L-glutamate  (cytoplasm)
   Genes: YALI0F19910g
   Evidence: PMID 9748245
   KEGG R01214
   Note: Reaction included due to orthology and bidirectional BLAST with S. cerevisiae gene, added by getModelFromHomology

28. aspartate kinase, EC 2.7.2.4
   0.0670277 prot_Q6C9F1 + ATP + L-aspartate → 4-phospho-L-aspartate + ADP  (cytoplasm)
   Genes: YALI0D11704g
   Evidence: PMID 9315655
   KEGG R00480
   Note: Reaction included due to orthology and bidirectional BLAST with S. cerevisiae gene, added by getModelFromHomology

29. aspartate-semialdehyde dehydrogenase, EC 1.2.1.11
   0.904676 prot_Q6C968 + 4-phospho-L-aspartate + H+ + NADPH → L-aspartate 4-semialdehyde + NADP(+) + phosphate  (cytoplasm)
   Genes: YALI0D13596g
   Evidence: PMID 2570346
   KEGG R02291
   Note: Reaction included due to orthology and bidirectional BLAST with S. cerevisiae gene, added by getModelFromHomology

30. homoserine dehydrogenase (NADH), EC 1.1.1.3
   0.471693 prot_Q6CAP2 + H+ + L-aspartate 4-semialdehyde + NADH → L-homoserine + NAD  (cytoplasm)
   Genes: YALI0D01089g
   Evidence: PMID 8500624, 11341914
   KEGG R01775
   Note: Reaction included due to orthology and bidirectional BLAST with S. cerevisiae gene, added by getModelFromHomology

31. homoserine O-trans-acetylase, EC 2.3.1.31
   0.40134 prot_Q6C7H3 + acetyl-CoA + L-homoserine → coenzyme A + O-acetyl-L-homoserine  (cytoplasm)
   Genes: YALI0E00836g
   Evidence: PMID 16232856
   KEGG R01776
   Note: Reaction included due to orthology and bidirectional BLAST with S. cerevisiae gene, added by getModelFromHomology

32. cystathionine gamma-synthase, EC 2.5.1.48
   0.141781 prot_Q6C8S4 + L-cysteine + O-acetyl-L-homoserine → acetate + H+ + L-cystathionine  (cytoplasm)
   Genes: YALI0D17402g
   Evidence: PMID 10821189
   KEGG R03217
   Note: Reaction included due to orthology and bidirectional BLAST with S. cerevisiae gene, added by getModelFromHomology

33. cystathionine b-lyase, EC 4.4.1.8
   0.0953293 prot_Q6CAR4 + H2O + L-cystathionine → ammonium + L-homocysteine + pyruvate  (cytoplasm)
   Genes: YALI0D00605g
   Evidence: PMID 10922376
   Note: Reaction included due to orthology and bidirectional BLAST with S. cerevisiae gene, added by getModelFromHomology

34. 5-methyltetrahydropteroyltriglutamate-homocysteine S-methyltransferase, EC 2.1.1.14
   52.9574 prot_Q6C638 + 5-methyltetrahydropteroyltri-L-glutamic acid + L-homocysteine → L-methionine + tetrahydropteroyltri-L-glutamic acid  (cytoplasm)
   Genes: YALI0E12683g
   Evidence: PMID 3542720
   KEGG R04405
   Note: Reaction included due to orthology and bidirectional BLAST with S. cerevisiae gene, added by getModelFromHomology

35. methionine adenosyltransferase, EC 2.5.1.6
   1.56226 prot_Q6CEM5 + ATP + H2O + L-methionine → diphosphate + phosphate + S-adenosyl-L-methionine  (cytoplasm)
   Genes: YALI0B14509g
   Evidence: PMID 194884
   KEGG R00177
   Note: Reaction included due to orthology and bidirectional BLAST with S. cerevisiae gene, added by getModelFromHomology

36. adenosylmethionine decarboxylase, EC 4.1.1.50
   7.59804 prot_Q6C579 + H+ + S-adenosyl-L-methionine → carbon dioxide + S-adenosylmethioninamine  (cytoplasm)
   Genes: YALI0E20361g
   Evidence: PMID 3087344
   KEGG R00178
   Note: Reaction included due to orthology with S. cerevisiae gene, added by getModelFromHomology

37. spermidine synthase, EC 2.5.1.16
   0.566629 prot_Q6C706 + putrescine + S-adenosylmethioninamine → 5'-S-methyl-5'-thioadenosine + H+ + spermidine  (cytoplasm)
   Genes: YALI0E04763g
   KEGG R01920

38. 5'-methylthioadenosine phosphorylase, EC 2.4.2.28
   36.6816 prot_Q6CES3 + 5'-S-methyl-5'-thioadenosine + phosphate → adenine + S-methyl-5-thio-alpha-D-ribose 1-phosphate  (cytoplasm)
   Genes: YALI0B13420g
   Evidence: PMID 14506228
   KEGG R01402
   Note: Reaction included due to orthology and bidirectional BLAST with S. cerevisiae gene, added by getModelFromHomology

39. spermine synthase, EC 2.5.1.22
   0.60277 prot_Q6C706 + S-adenosylmethioninamine + spermidine → 5'-S-methyl-5'-thioadenosine + H+ + spermine  (cytoplasm)
   Genes: YALI0E04763g
   KEGG R02869

40. spermine synthase, EC 2.5.1.22
   0.402019 prot_Q6C3P7 + S-adenosylmethioninamine + spermidine → 5'-S-methyl-5'-thioadenosine + H+ + spermine  (cytoplasm)
   Genes: YALI0E33143g
   KEGG R02869

41. spermidine synthase, EC 2.5.1.16
   0.402019 prot_Q6C3P7 + putrescine + S-adenosylmethioninamine → 5'-S-methyl-5'-thioadenosine + H+ + spermidine  (cytoplasm)
   Genes: YALI0E33143g
   KEGG R01920

42. homocysteine S-methyltransferase, EC 2.1.1.10
   256.54 prot_Q6C0D6 + L-homocysteine + S-adenosyl-L-methionine → H+ + L-methionine + S-adenosyl-L-homocysteine  (cytoplasm)
   Genes: YALI0F25641g
   Evidence: PMID 11013242
   KEGG R00650
   Note: Reaction included due to orthology with S. cerevisiae gene, added by getModelFromHomology

43. adenosylhomocysteinase, EC 3.3.1.1
   3.02723 prot_Q6C211 + H2O + S-adenosyl-L-homocysteine → adenosine + L-homocysteine  (cytoplasm)
   Genes: YALI0F11759g
   Evidence: PMID 15556636
   KEGG R00192
   Note: Reaction included due to orthology and bidirectional BLAST with S. cerevisiae gene, added by getModelFromHomology

44. cystathionine beta-synthase, EC 4.2.1.22
   0.750388 prot_Q6C6J2 + L-homocysteine + L-serine → H2O + L-cystathionine  (cytoplasm)
   Genes: YALI0E09108g
   Evidence: PMID 10766767
   KEGG R01290
   Note: Reaction included due to orthology and bidirectional BLAST with S. cerevisiae gene, added by getModelFromHomology

45. cystathionine g-lyase, EC 4.4.1.1
   0.0953293 prot_Q6CAR4 + H2O + L-cystathionine → 2-oxobutanoate + ammonium + L-cysteine  (cytoplasm)
   Genes: YALI0D00605g
   Evidence: PMID 1577698

46. O-succinylhomoserine lyase (L-cysteine), EC 4.4.1.1
   0.0953293 prot_Q6CAR4 + L-cysteine + O-succinyl-L-homoserine → H+ + L-cystathionine + succinate  (cytoplasm)
   Genes: YALI0D00605g
   Evidence: PMID 8511969
   KEGG R03260

47. cystathionine g-lyase, EC 4.4.1.1
   6.40393 prot_Q6C2Q9 + H2O + L-cystathionine → 2-oxobutanoate + ammonium + L-cysteine  (cytoplasm)
   Genes: YALI0F05874g
   Evidence: PMID 1577698

48. O-succinylhomoserine lyase (L-cysteine), EC 4.4.1.1
   77.2741 prot_Q6C2Q9 + L-cysteine + O-succinyl-L-homoserine → H+ + L-cystathionine + succinate  (cytoplasm)
   Genes: YALI0F05874g
   Evidence: PMID 8511969
   KEGG R03260

49. O-succinylhomoserine lyase (L-cysteine) (reversible), EC 4.4.1.1
   0.0953293 prot_Q6CAR4 + H+ + L-cystathionine + succinate → L-cysteine + O-succinyl-L-homoserine  (cytoplasm)
   Genes: YALI0D00605g
   Evidence: PMID 8511969
   KEGG R03260

50. O-succinylhomoserine lyase (elimination), EC 2.5.1.48
   2.48853 prot_Q6CB42 + O-succinyl-L-homoserine → 2-oxobutanoate + ammonium + succinate  (cytoplasm)
   Genes: YALI0C22088g
   Note: Reaction curated by previous model reconstruction (iNL895, iYL619_PCP, etc.)

51. O-succinylhomoserine lyase (L-cysteine) (reversible), EC 4.4.1.1
   6.40393 prot_Q6C2Q9 + H+ + L-cystathionine + succinate → L-cysteine + O-succinyl-L-homoserine  (cytoplasm)
   Genes: YALI0F05874g
   Evidence: PMID 8511969
   KEGG R03260

52. O-succinylhomoserine lyase (elimination), EC 2.5.1.48
   0.141781 prot_Q6C8S4 + O-succinyl-L-homoserine → 2-oxobutanoate + ammonium + succinate  (cytoplasm)
   Genes: YALI0D17402g
   Note: Reaction curated by previous model reconstruction (iNL895, iYL619_PCP, etc.)

53. methionine synthase, EC 2.1.1.14
   5.29574 prot_Q6C638 + 5-methyltetrahydrofolate + L-homocysteine → H+ + L-methionine + THF  (cytoplasm)
   Genes: YALI0E12683g
   Evidence: PMID 16083849
   KEGG R00946
   Note: Reaction included due to orthology and bidirectional BLAST with S. cerevisiae gene, added by getModelFromHomology

54. O-acetylhomoserine (thiol)-lyase, EC 2.5.1.47, 2.5.1.49
   0.00588722 prot_Q6C7U9 + methanethiol + O-acetyl-L-homoserine → acetate + H+ + L-methionine  (cytoplasm)
   Genes: YALI0D25168g
   Evidence: PMID 15042590
   KEGG R00651
   Note: Reaction included due to orthology and bidirectional BLAST with S. cerevisiae gene, added by getModelFromHomology

55. O-acetylhomoserine (thiol)-lyase, EC 2.5.1.47, 2.5.1.49
   1.06461 prot_Q6C7U9 + hydrogen sulfide + O-acetyl-L-homoserine → acetate + H+ + L-homocysteine  (cytoplasm)
   Genes: YALI0D25168g
   Evidence: PMID 15042590
   KEGG R01287
   Note: Reaction included due to orthology and bidirectional BLAST with S. cerevisiae gene, added by getModelFromHomology

56. homoserine dehydrogenase (NADP), EC 1.1.1.3
   0.471693 prot_Q6CAP2 + H+ + L-aspartate 4-semialdehyde + NADPH → L-homoserine + NADP(+)  (cytoplasm)
   Genes: YALI0D01089g
   Evidence: PMID 8500624
   KEGG R01775
   Note: Reaction included due to orthology and bidirectional BLAST with S. cerevisiae gene, added by getModelFromHomology

57. malate dehydrogenase, cytoplasmic (reversible), EC 1.1.1.37
   7.91575e-05 prot_Q6C5X9 + H+ + NADH + oxaloacetate → (S)-malate + NAD  (cytoplasm)
   Genes: YALI0E14190g
   Evidence: PMID 11914276
   KEGG R00342
   Note: Reaction included due to bidirectional BLAST with S. cerevisiae gene, added by getModelFromHomology

58. malate dehydrogenase, cytoplasmic, EC 1.1.1.37
   0.00843607 prot_Q6C5X9 + (S)-malate + NAD → H+ + NADH + oxaloacetate  (cytoplasm)
   Genes: YALI0E14190g
   Evidence: PMID 11914276
   KEGG R00342
   Note: Reaction included due to bidirectional BLAST with S. cerevisiae gene, added by getModelFromHomology

59. 2-oxo-4-methyl-3-carboxypentanoate decarboxylation, EC 2.6.1.42
   0.0095703 prot_Q6CAN4 [cytoplasm] + (2S)-2-isopropyl-3-oxosuccinate [mitochondrion] + H+ [mitochondrion] → 4-methyl-2-oxopentanoate [mitochondrion] + carbon dioxide [mitochondrion]
   Genes: YALI0D01265g
   KEGG R01652
   Note: Reaction included due to orthology and bidirectional BLAST with S. cerevisiae gene, added by getModelFromHomology

60. leucine transaminase (reversible), EC 2.6.1.42
   0.0110036 prot_Q6CAN4 [cytoplasm] + 4-methyl-2-oxopentanoate [mitochondrion] + L-glutamate [mitochondrion] → 2-oxoglutarate [mitochondrion] + L-leucine [mitochondrion]
   Genes: YALI0D01265g
   Evidence: PMID 8798704
   KEGG R01090
   Note: Reaction included due to orthology and bidirectional BLAST with S. cerevisiae gene, added by getModelFromHomology

61. isoleucine transaminase, EC 2.6.1.42
   0.0110036 prot_Q6CAN4 [cytoplasm] + 2-oxoglutarate [mitochondrion] + L-isoleucine [mitochondrion] → (S)-3-methyl-2-oxopentanoate [mitochondrion] + L-glutamate [mitochondrion]
   Genes: YALI0D01265g
   Evidence: PMID 8798704
   KEGG R02199
   Note: Reaction included due to orthology and bidirectional BLAST with S. cerevisiae gene, added by getModelFromHomology

62. isoleucine transaminase (reversible), EC 2.6.1.42
   0.0110036 prot_Q6CAN4 [cytoplasm] + (S)-3-methyl-2-oxopentanoate [mitochondrion] + L-glutamate [mitochondrion] → 2-oxoglutarate [mitochondrion] + L-isoleucine [mitochondrion]
   Genes: YALI0D01265g
   Evidence: PMID 8798704
   KEGG R02199
   Note: Reaction included due to orthology and bidirectional BLAST with S. cerevisiae gene, added by getModelFromHomology

63. L-erythro-4-hydroxyglutamate:2-oxoglutarate aminotransferase, EC 2.6.1.1
   0.0410524 prot_Q6CFZ7 [cytoplasm] + 2-oxoglutarate [mitochondrion] + erythro-4-hydroxy-L-glutamic acid [mitochondrion] → 4-hydroxy-2-oxoglutarate [mitochondrion] + L-glutamate [mitochondrion]
   Genes: YALI0B02178g
   Note: Reaction included due to orthology with S. cerevisiae gene

64. aspartate transaminase, EC 2.6.1.1
   0.0197297 prot_Q6CFZ7 [cytoplasm] + L-glutamate [mitochondrion] + oxaloacetate [mitochondrion] → 2-oxoglutarate [mitochondrion] + L-aspartate [mitochondrion]
   Genes: YALI0B02178g
   Evidence: PMID 1482685
   KEGG R00355
   Note: Reaction included due to orthology with S. cerevisiae gene

65. L-erythro-4-hydroxyglutamate:2-oxoglutarate aminotransferase, EC 2.6.1.1
   0.0407333 prot_Q6BZZ9 [cytoplasm] + 2-oxoglutarate [mitochondrion] + erythro-4-hydroxy-L-glutamic acid [mitochondrion] → 4-hydroxy-2-oxoglutarate [mitochondrion] + L-glutamate [mitochondrion]
   Genes: YALI0F29337g
   Note: Reaction included due to orthology with S. cerevisiae gene

66. aspartate transaminase, EC 2.6.1.1
   0.0195763 prot_Q6BZZ9 [cytoplasm] + L-glutamate [mitochondrion] + oxaloacetate [mitochondrion] → 2-oxoglutarate [mitochondrion] + L-aspartate [mitochondrion]
   Genes: YALI0F29337g
   Evidence: PMID 1482685
   KEGG R00355
   Note: Reaction included due to orthology with S. cerevisiae gene

67. leucine transaminase, EC 2.6.1.42
   0.0131725 prot_Q6CAN4 [cytoplasm] + 2-oxoglutarate [mitochondrion] + L-leucine [mitochondrion] → 4-methyl-2-oxopentanoate [mitochondrion] + L-glutamate [mitochondrion]
   Genes: YALI0D01265g
   Evidence: PMID 8798704
   KEGG R01090
   Note: Reaction included due to orthology and bidirectional BLAST with S. cerevisiae gene, added by getModelFromHomology

68. valine transaminase, mitochondiral (reversible), EC 2.6.1.42
   0.0110036 prot_Q6CAN4 [cytoplasm] + 3-methyl-2-oxobutanoate [mitochondrion] + L-glutamate [mitochondrion] → 2-oxoglutarate [mitochondrion] + L-valine [mitochondrion]
   Genes: YALI0D01265g
   Evidence: PMID 9748245
   KEGG R01214
   Note: Reaction included due to orthology and bidirectional BLAST with S. cerevisiae gene, added by getModelFromHomology

69. valine transaminase, mitochondiral, EC 2.6.1.42
   0.0095703 prot_Q6CAN4 [cytoplasm] + 2-oxoglutarate [mitochondrion] + L-valine [mitochondrion] → 3-methyl-2-oxobutanoate [mitochondrion] + L-glutamate [mitochondrion]
   Genes: YALI0D01265g
   Evidence: PMID 9748245
   KEGG R01214
   Note: Reaction included due to orthology and bidirectional BLAST with S. cerevisiae gene, added by getModelFromHomology

70. cysteine synthase, EC 2.5.1.47, 2.5.1.49
   0.0550659 prot_Q6C7U9 + hydrogen sulfide + O-acetyl-L-serine → acetate + H+ + L-cysteine  (cytoplasm)
   Genes: YALI0D25168g
   Evidence: PMID 21623372, 7765825
   KEGG R00897
   Note: Reaction included due to orthology and bidirectional BLAST with S. cerevisiae gene, added by getModelFromHomology

71. L-serine deaminase, EC 4.3.1.17, 4.3.1.19
   0.0165114 prot_Q6C6D8 + L-serine → ammonium + pyruvate  (cytoplasm)
   Genes: YALI0E10307g
   Evidence: PMID 2194168
   Note: Reaction included due to bidirectional BLAST with S. cerevisiae gene, added by getModelFromHomology

72. L-threonine deaminase, EC 4.3.1.17, 4.3.1.19
   0.919921 prot_Q6C6D8 + L-threonine → 2-oxobutanoate + ammonium  (cytoplasm)
   Genes: YALI0E10307g
   Evidence: PMID 1628804
   Note: Reaction included due to bidirectional BLAST with S. cerevisiae gene, added by getModelFromHomology

73. purine-nucleoside phosphorylase, EC 2.4.2.1, 2.4.2.28, 3.2.2.3
   0.0779856 prot_Q6BZX6 + 0.0876981 prot_Q6C307 + 0.0839544 prot_Q6CES3 + nicotinamide ribose + phosphate → alpha-D-ribose 1-phosphate + H+ + nicotinamide  (cytoplasm)
   Genes: YALI0F03597g and YALI0B13420g and YALI0F30129g
   Evidence: PMID 17482543
   Note: Reaction included due to orthology and bidirectional BLAST with S. cerevisiae gene, added by getModelFromHomology

74. L-Serine hydro-lyase, EC 4.3.1.17
   0.0165114 prot_Q6C6D8 + L-serine → dehydroalanine + H2O  (cytoplasm)
   Genes: YALI0E10307g
   Note: Reaction included from KEGG

75. L-Serine hydro-lyase, EC 4.3.1.17
   0.0185033 prot_Q6CEE8 + L-serine → dehydroalanine + H2O  (cytoplasm)
   Genes: YALI0B16214g
   Note: Reaction included from KEGG

76. aspartate transaminase, EC 2.6.1.1
   0.0249413 prot_Q6CFZ7 [cytoplasm] + 2-oxoglutarate [peroxisome] + L-aspartate [peroxisome] → L-glutamate [peroxisome] + oxaloacetate [peroxisome]
   Genes: YALI0B02178g
   Evidence: PMID 9288922
   KEGG R00355
   Note: Reaction included due to bidirectional BLAST with S. cerevisiae gene, added by getModelFromHomology

77. aspartate transaminase (reversible), EC 2.6.1.1
   0.0197297 prot_Q6CFZ7 [cytoplasm] + L-glutamate [peroxisome] + oxaloacetate [peroxisome] → 2-oxoglutarate [peroxisome] + L-aspartate [peroxisome]
   Genes: YALI0B02178g
   Evidence: PMID 9288922
   KEGG R00355
   Note: Reaction included due to bidirectional BLAST with S. cerevisiae gene, added by getModelFromHomology

78. aspartate transaminase, EC 2.6.1.1
   0.0247474 prot_Q6BZZ9 [cytoplasm] + 2-oxoglutarate [peroxisome] + L-aspartate [peroxisome] → L-glutamate [peroxisome] + oxaloacetate [peroxisome]
   Genes: YALI0F29337g
   Evidence: PMID 9288922
   KEGG R00355
   Note: Reaction included due to bidirectional BLAST with S. cerevisiae gene, added by getModelFromHomology

79. aspartate transaminase (reversible), EC 2.6.1.1
   0.0195763 prot_Q6BZZ9 [cytoplasm] + L-glutamate [peroxisome] + oxaloacetate [peroxisome] → 2-oxoglutarate [peroxisome] + L-aspartate [peroxisome]
   Genes: YALI0F29337g
   Evidence: PMID 9288922
   KEGG R00355
   Note: Reaction included due to bidirectional BLAST with S. cerevisiae gene, added by getModelFromHomology

80. L-erythro-4-hydroxyglutamate:2-oxoglutarate aminotransferase, EC 2.6.1.1
   0.0410524 prot_Q6CFZ7 [cytoplasm] + 2-oxoglutarate [peroxisome] + erythro-4-hydroxy-L-glutamic acid [peroxisome] → 4-hydroxy-2-oxoglutarate [peroxisome] + L-glutamate [peroxisome]
   Genes: YALI0B02178g
   Note: Reaction included due to bidirectional BLAST with S. cerevisiae gene, added by getModelFromHomology

81. tyrosine transaminase, EC 2.6.1.1
   0.0197297 prot_Q6CFZ7 [cytoplasm] + 3-(4-hydroxyphenyl)pyruvate [peroxisome] + L-glutamate [peroxisome] → 2-oxoglutarate [peroxisome] + L-tyrosine [peroxisome]
   Genes: YALI0B02178g
   KEGG R00734
   Note: Reaction included due to bidirectional BLAST with S. cerevisiae gene, added by getModelFromHomology

82. L-erythro-4-hydroxyglutamate:2-oxoglutarate aminotransferase, EC 2.6.1.1
   0.0407333 prot_Q6BZZ9 [cytoplasm] + 2-oxoglutarate [peroxisome] + erythro-4-hydroxy-L-glutamic acid [peroxisome] → 4-hydroxy-2-oxoglutarate [peroxisome] + L-glutamate [peroxisome]
   Genes: YALI0F29337g
   Note: Reaction included due to bidirectional BLAST with S. cerevisiae gene, added by getModelFromHomology

83. tyrosine transaminase, EC 2.6.1.1
   0.0195763 prot_Q6BZZ9 [cytoplasm] + 3-(4-hydroxyphenyl)pyruvate [peroxisome] + L-glutamate [peroxisome] → 2-oxoglutarate [peroxisome] + L-tyrosine [peroxisome]
   Genes: YALI0F29337g
   KEGG R00734
   Note: Reaction included due to bidirectional BLAST with S. cerevisiae gene, added by getModelFromHomology

84. malate dehydrogenase, peroxisomal (reversible), EC 1.1.1.37
   8.19513e-05 prot_Q6C8V3 [cytoplasm] + H+ [peroxisome] + NADH [peroxisome] + oxaloacetate [peroxisome] → (S)-malate [peroxisome] + NAD [peroxisome]
   Genes: YALI0D16753g
   Evidence: PMID 9175438
   KEGG R00342
   Note: Reaction included due to bidirectional BLAST with S. cerevisiae gene, added by getModelFromHomology

85. malate dehydrogenase, peroxisomal, EC 1.1.1.37
   0.00873381 prot_Q6C8V3 [cytoplasm] + (S)-malate [peroxisome] + NAD [peroxisome] → H+ [peroxisome] + NADH [peroxisome] + oxaloacetate [peroxisome]
   Genes: YALI0D16753g
   Evidence: PMID 9175438
   KEGG R00342
   Note: Reaction included due to bidirectional BLAST with S. cerevisiae gene, added by getModelFromHomology

86. malate dehydrogenase, peroxisomal (reversible), EC 1.1.1.37
   7.91575e-05 prot_Q6C5X9 [cytoplasm] + H+ [peroxisome] + NADH [peroxisome] + oxaloacetate [peroxisome] → (S)-malate [peroxisome] + NAD [peroxisome]
   Genes: YALI0E14190g
   Evidence: PMID 9175438
   KEGG R00342
   Note: Reaction included due to bidirectional BLAST with S. cerevisiae gene, added by getModelFromHomology

87. malate dehydrogenase, peroxisomal, EC 1.1.1.37
   0.00843607 prot_Q6C5X9 [cytoplasm] + (S)-malate [peroxisome] + NAD [peroxisome] → H+ [peroxisome] + NADH [peroxisome] + oxaloacetate [peroxisome]
   Genes: YALI0E14190g
   Evidence: PMID 9175438
   KEGG R00342
   Note: Reaction included due to bidirectional BLAST with S. cerevisiae gene, added by getModelFromHomology

88. malate dehydrogenase, EC 1.1.1.37
   0.00873381 prot_Q6C8V3 [cytoplasm] + (S)-malate [mitochondrion] + NAD [mitochondrion] → H+ [mitochondrion] + NADH [mitochondrion] + oxaloacetate [mitochondrion]
   Genes: YALI0D16753g
   Evidence: PMID 9175438
   KEGG R00342

89. malate dehydrogenase (reversible), EC 1.1.1.37
   8.19513e-05 prot_Q6C8V3 [cytoplasm] + H+ [mitochondrion] + NADH [mitochondrion] + oxaloacetate [mitochondrion] → (S)-malate [mitochondrion] + NAD [mitochondrion]
   Genes: YALI0D16753g
   Evidence: PMID 9175438
   KEGG R00342

90. malate dehydrogenase, EC 1.1.1.37
   0.00843607 prot_Q6C5X9 [cytoplasm] + (S)-malate [mitochondrion] + NAD [mitochondrion] → H+ [mitochondrion] + NADH [mitochondrion] + oxaloacetate [mitochondrion]
   Genes: YALI0E14190g
   Evidence: PMID 9175438
   KEGG R00342

91. malate dehydrogenase (reversible), EC 1.1.1.37
   7.91575e-05 prot_Q6C5X9 [cytoplasm] + H+ [mitochondrion] + NADH [mitochondrion] + oxaloacetate [mitochondrion] → (S)-malate [mitochondrion] + NAD [mitochondrion]
   Genes: YALI0E14190g
   Evidence: PMID 9175438
   KEGG R00342

Subsystem: Cysteine and methionine metabolism